One subsystem of Gut microbiome atlas model msp_0760, a genome-scale metabolic model of Clostridium sp. 29 15 & CAG:265 (metagenomic species pangenome msp_0760): 4 reactions.
The model file names no subsystems; reactions are grouped by the subsystem or pathway that their identifiers have in BiGG, VMH, KEGG or MetaCyc, so a group may be only a fragment of its pathway.

1. ATP:pyridoxal 5'-phosphotransferase, EC 2.7.1.35
   ATP + Pyridoxal => ADP + Pyridoxal phosphate  (cytosol)

2. ATP:pyridoxal 5'-phosphotransferase, EC 2.7.1.35
   ATP + Pyridoxol => ADP + Pyridoxine phosphate  (cytosol)

3. ATP:pyridoxal 5'-phosphotransferase, EC 2.7.1.35
   ATP + PM => ADP + Pyridoxamine phosphate  (cytosol)

4. O-Phospho-4-hydroxy-L-threonine phospho-lyase (adding water), EC 4.2.3.1
   H2O + 4-(Phosphonooxy)-threonine => Phosphate + H+ + 4-Hydroxy-L-threonine  (cytosol)

Subsystem: Vitamin B6 metabolism